A KEGG organism pathway
Organism: Zobellella sp. An-6 (Prokaryotes > Bacteria > other Gammaproteobacteria > Aeromonadales)
The steps and any description are KEGG's general ones. This genome's genes are matched to them by orthology.
Only part of this genome's gene assignments is listed here.

[Reactions]
D-Gluconic acid => 6-Phospho-D-gluconate. ATP + D-Gluconic acid <=> ADP + 6-Phospho-D-gluconate (R01737, EC 2.7.1.12). Catalysed by gluconokinase: ACT7DK_16795.
alpha-D-Ribose 1-phosphate <=> D-Ribose 5-phosphate (R01057, EC 5.4.2.2). Catalysed by phosphoglucomutase: pgm (ACT7DK_11320).

This pathway is Pentose phosphate pathway - Zobellella sp. An-6.
KEGG pathway zon00030
Class: Metabolism > Carbohydrate metabolism
